1261066.4 (emmamglass/Gardnerella_Pangenome): Arginine and proline metabolism
Organism: Gardnerella vaginalis JCP8108
15 reactions and 12 genes.
The model file names no subsystems; reactions are grouped by the subsystem or pathway that their identifiers have in BiGG, VMH, KEGG or MetaCyc, so a group may be only a fragment of its pathway.
The model names genes by KEGG entries, such as gvg:HMPREF0421_20324. These are probably homologs, not this organism's own genes.

reaction | equation | compartment | EC | gene rule | PMID
rxn38123_c: ATP-L-glutamate 5-phosphotransferase | L-Glutamate + ATP ⇌ L-Glutamyl 5-phosphate + ADP | cytosol | 2.7.2.11 | gvg:HMPREF0421_20324 | -
rxn34567_c: Glutamate-5-Semialdehyde Dehydrogenase, Glyoxysome | NADPH + H+ + L-Glutamyl 5-phosphate → L-Glutamate5-semialdehyde + NADP + Phosphate | cytosol | 1.2.1.41 | gvg:HMPREF0421_20864 | -
rxn05124_c: rxn05124 | gamma-L-Glutamylputrescine + H2O + O2 → gamma-glutamyl-gamma-butyraldehyde + H2O2 + NH3 | cytosol | 1.4.3.-, 1.4.3.M3 | bac:BamMC406_5161 | -
rxn30397_c: HPROa | trans-4-Hydroxy-L-proline + NAD ⇌ 3-Hydroxy-L-1-pyrroline-5-carboxylate + NADH + 2 H+ | cytosol | 1.5.1.2 | gvh:HMPREF9231_0861 | -
rxn30398_c: L-hydroxyproline dehydrogenase (NADP) | NADP + trans-4-Hydroxy-L-proline ⇌ NADPH + 2 H+ + 3-Hydroxy-L-1-pyrroline-5-carboxylate | cytosol | 1.5.1.2 | gvh:HMPREF9231_0861 | -
rxn33610_c: Amino-Acid N-Acetyltransferase | Acetyl-CoA + L-Glutamate → N-Acetyl-L-glutamate + CoA + H+ | cytosol | 2.3.1.1 | cig:E7741_00380 | -
rxn38142_c: 4-Guanidinobutanamide amidohydrolase | 4-Guanidinobutanamide + H2O → 4-Guanidinobutanoate + NH3 | cytosol | 3.5.1.4 | lagg:B0E33_10030 or vei:Veis_0353 | -
rxn00394_c: L-Arginine amidinohydrolase | L-Arginine + H2O ⇌ Ornithine + Urea | cytosol | 3.5.3.1 | - | -
rxn31977_c: Ornithine Decarboxylase | Ornithine + H+ → Putrescine + CO2 | cytosol | 4.1.1.17 | nsh:GXM_10276 | -
rxn00855_c: Acetyl-Coa:Putrescine N-Acetyltransferase | Acetyl-CoA + Putrescine → N-Acetylputrescine + CoA + H+ | cytosol | 2.3.1.57 | frf:LO80_03075 | -
rxn00471_c: L-Ornithine Ammonia-Lyase (Cyclizing; L-Proline-Forming) | Ornithine → L-Proline + NH3 | cytosol | 4.3.1.12 | car:cauri_1343 | -
rxn38909_c: 1-pyrroline-5-carboxylate reductase | L-Proline + NADP ⇌ 1-Pyrroline-5-carboxylate + NADPH + 2 H+ | cytosol | 1.5.1.2 | gvh:HMPREF9231_0861 | -
rxn38910_c: 1-pyrroline-5-carboxylate reductase | NAD + L-Proline ⇌ NADH + 2 H+ + 1-Pyrroline-5-carboxylate | cytosol | 1.5.1.2 | gvh:HMPREF9231_0861 | -
rxn05776_c: rxn05776 | L-Proline → H2O | cytosol | 3.4.11.5 | rsa:RSal33209_1811 | -
rxn00933_c: Proline Racemase | L-Proline → D-Proline | cytosol | 5.1.1.4 | hdi:HDIA_0807 | -